One subsystem of fumarateaerobicNH4 (SBRG/MetPath), a genome-scale metabolic model of Escherichia coli str. K-12 substr. MG1655: 46 reactions and 24 genes.

- 1,4-alpha-D-glucan [extracellular space] → 1,4-alpha-D-glucan [periplasm]. 1,4-alpha-D-glucan transport via diffusion (extracellular to periplasm) irreversible (EC 2.4.1.161), encoded by lamB [b4036].
- N-Acetylneuraminate [extracellular space] ⇌ N-Acetylneuraminate [periplasm]. N-acetylneuraminate transport via diffusion (extracellular to periplasm), encoded by nanC [b4311] or ompF [b0929] or ompC [b2215].
- Adenosine [extracellular space] ⇌ Adenosine [periplasm]. Adenosine transport via diffusion (extracellular to periplasm), encoded by tsx [b0411].
- Adenosylcobalamin [extracellular space] + H+ [periplasm] → H+ [cytosol] + Adenosylcobalamin [periplasm]. Adenosylcobalimin transport via ton system (extermal), encoded by btuB [b3966] and (tonB [b1252] and exbD [b3005] and exbB [b3006]).
- Aerobactin minus Fe3 [periplasm] + H+ [periplasm] → H+ [cytosol] + Aerobactin minus Fe3 [extracellular space]. Aerobactin secretion (to extracellular), no gene assigned.
- Aerobactin [extracellular space] + H+ [periplasm] → H+ [cytosol] + Aerobactin [periplasm]. Aerobactin transport via ton system (extracellular), no gene assigned.
- Cobinamide [extracellular space] + H+ [periplasm] → H+ [cytosol] + Cobinamide [periplasm]. Cobinamide transport via ton system (extermal), encoded by btuB [b3966] and (tonB [b1252] and exbD [b3005] and exbB [b3006]).
- Cob(I)alamin [extracellular space] + H+ [periplasm] → H+ [cytosol] + Cob(I)alamin [periplasm]. Cob(1)alamin transport via ton system (extermal), encoded by btuB [b3966] and (tonB [b1252] and exbD [b3005] and exbB [b3006]).
- Chloramphenicol [periplasm] + H+ [periplasm] → H+ [cytosol] + Chloramphenicol [extracellular space]. Chloramphenicol transport via TolC system, encoded by (acrA [b0463] and acrB [b0462] and tolC [b3035]) or (acrA [b0463] and acrD [b2470] and tolC [b3035]).
- Coprogen [extracellular space] + H+ [periplasm] → H+ [cytosol] + Coprogen [periplasm]. Coprogen transport via ton system (extracellular), encoded by fhuE [b1102] and (tonB [b1252] and exbD [b3005] and exbB [b3006]).
- Cu+ [cytosol] + H+ [extracellular space] → H+ [cytosol] + Cu+ [extracellular space]. Copper transport out via proton antiport, encoded by cusC [b0572] and cusF [b0573] and cusB [b0574] and cusA [b0575].
- Deoxyadenosine [extracellular space] ⇌ Deoxyadenosine [periplasm]. Deoxyadenosine transport via diffusion (extracellular to periplasm), encoded by tsx [b0411].
- Deoxycytidine [extracellular space] ⇌ Deoxycytidine [periplasm]. Deoxycytidine transport via diffusion (extracellular to periplasm), encoded by tsx [b0411].
- Dodecanoate (n-C12:0) [extracellular space] → Dodecanoate (n-C12:0) [periplasm]. Fatty acid (dodecanoate) transport via facilitated irreversible diffusion (extracellular to periplasm), encoded by fadL [b2344].
- Doxorubicin [periplasm] + H+ [periplasm] → H+ [cytosol] + Doxorubicin [extracellular space]. Doxorubicin transport via TolC system, encoded by (acrA [b0463] and acrB [b0462] and tolC [b3035]) or (acrA [b0463] and acrD [b2470] and tolC [b3035]).
- Deoxyuridine [extracellular space] ⇌ Deoxyuridine [periplasm]. Deoxyuridine transport via diffusion (extracellular to periplasm), encoded by tsx [b0411].
- Fe(III)dicitrate [extracellular space] + H+ [periplasm] → H+ [cytosol] + Fe(III)dicitrate [periplasm]. Ferric-dicitrate transport via ton system (extracellular), encoded by fecA [b4291] and (tonB [b1252] and exbD [b3005] and exbB [b3006]).
- Ferric 2,3-dihydroxybenzoylserine [extracellular space] + H+ [periplasm] → H+ [cytosol] + Ferric 2,3-dihydroxybenzoylserine [periplasm]. Ferric 2,3-dihydroxybenzoylserine transport via ton system (extracellular), encoded by (fiu [b0805] and (tonB [b1252] and exbD [b3005] and exbB [b3006])) or (cirA [b2155] and (tonB [b1252] and exbD [b3005] and exbB [b3006])).
- Fe(III)hydroxamate [extracellular space] + H+ [periplasm] → H+ [cytosol] + Fe(III)hydroxamate [periplasm]. Fe(III)hydroxamine transport via ton system (extracellular), encoded by fhuA [b0150] and (tonB [b1252] and exbD [b3005] and exbB [b3006]).
- Ferrichrome [extracellular space] + H+ [periplasm] → H+ [cytosol] + Ferrichrome [periplasm]. Ferrichrome transport via ton system (extracellular), encoded by fhuA [b0150] and (tonB [b1252] and exbD [b3005] and exbB [b3006]).
- Fe-enterobactin [extracellular space] + H+ [periplasm] → H+ [cytosol] + Fe-enterobactin [periplasm]. Fe-enterobactin transport via ton system (extracellular), encoded by fepA [b0584] and (tonB [b1252] and exbD [b3005] and exbB [b3006]).
- Ferroxamine [extracellular space] + H+ [periplasm] → H+ [cytosol] + Ferroxamine [periplasm]. Ferroxamine transport via ton system (extracellular), encoded by fhuA [b0150] and (tonB [b1252] and exbD [b3005] and exbB [b3006]).
- Fusidic acid [periplasm] + H+ [periplasm] → H+ [cytosol] + Fusidic acid [extracellular space]. Fusidic acid transport via TolC system, encoded by (acrA [b0463] and acrB [b0462] and tolC [b3035]) or (acrA [b0463] and acrD [b2470] and tolC [b3035]).
- D-Glucose [extracellular space] → D-Glucose [periplasm]. Glucose transport via diffusion (extracellular to periplasm), encoded by lamB [b4036].
- Guanine [extracellular space] ⇌ Guanine [periplasm]. Guanine transport via diffusion (extracellular to periplasm), encoded by tsx [b0411].
- Hexadecanoate (n-C16:0) [extracellular space] → Hexadecanoate (n-C16:0) [periplasm]. Hexadecanoate transport via facilitated irreversible diffusion (extracellular to periplasm), encoded by fadL [b2344].
- Hexadecenoate (n-C16:1) [extracellular space] → Hexadecenoate (n-C16:1) [periplasm]. Hexadecenoate transport via facilitated irreversible diffusion (extracellular to periplasm), encoded by fadL [b2344].
- Inosine [extracellular space] ⇌ Inosine [periplasm]. Inosine transport via diffusion (extracellular to periplasm), encoded by tsx [b0411].
- Maltohexaose [extracellular space] → Maltohexaose [periplasm]. Maltohexaose transport via diffusion (extracellular to periplasm) irreversible, encoded by lamB [b4036].
- Maltopentaose [extracellular space] → Maltopentaose [periplasm]. MaltopentaoseMaltotriose transport via diffusion (extracellular to periplasm) irreversible, encoded by lamB [b4036].
- Maltotriose [extracellular space] → Maltotriose [periplasm]. Maltotriose transport via diffusion (extracellular to periplasm) irreversible, encoded by lamB [b4036].
- Maltotetraose [extracellular space] → Maltotetraose [periplasm]. MaltotetraoseMaltotriose transport via diffusion (extracellular to periplasm) irreversible, encoded by lamB [b4036].
- Maltose [extracellular space] → Maltose [periplasm]. MaltoseMaltotriose transport via diffusion (extracellular to periplasm) irreversible, encoded by lamB [b4036].
- H+ [periplasm] + Minocycline [periplasm] → H+ [cytosol] + Minocycline [extracellular space]. Minocycline transport via TolC system, encoded by (acrA [b0463] and acrB [b0462] and tolC [b3035]) or (acrA [b0463] and acrD [b2470] and tolC [b3035]).
- Myo-Inositol hexakisphosphate [extracellular space] → Myo-Inositol hexakisphosphate [periplasm]. Myo-inositol phosphate transport via diffusion (extracellular to periplasm), no gene assigned.
- Octadecanoate (n-C18:0) [extracellular space] → Octadecanoate (n-C18:0) [periplasm]. Octadecanoate transport via facilitated irreversible diffusion (extracellular to periplasm), encoded by fadL [b2344].
- Octadecenoate (n-C18:1) [extracellular space] → Octadecenoate (n-C18:1) [periplasm]. Octadecenoate (n-C18:1) transport via facilitated irreversible diffusion (extracellular to periplasm), encoded by fadL [b2344].
- Protoheme [periplasm] → Protoheme [extracellular space]. Protoheme transport irreversible out via diffusion (periplasm to extracellular), no gene assigned.
- Tetradecanoate (n-C14:0) [extracellular space] → Tetradecanoate (n-C14:0) [periplasm]. Tetradecanoate transport via facilitated irreversible diffusion (extracellular to periplasm), encoded by fadL [b2344].
- Tetradecenoate (n-C14:1) [extracellular space] → Tetradecenoate (n-C14:1) [periplasm]. Tetradecenoate transport via facilitated irreversible diffusion (extracellular to periplasm), encoded by fadL [b2344].
- H+ [periplasm] + Tetracycline [periplasm] → H+ [cytosol] + Tetracycline [extracellular space]. Tetracycline transport via TolC system, encoded by (acrA [b0463] and acrB [b0462] and tolC [b3035]) or (acrA [b0463] and acrD [b2470] and tolC [b3035]).
- Uridine [extracellular space] ⇌ Uridine [periplasm]. Uridine transport via diffusion (extracellular to periplasm), encoded by tsx [b0411].
- Novobiocin [extracellular space] ⇌ Novobiocin [periplasm]. Novobiocin transport via diffusion (extracellular to periplasm), spontaneous (no gene).
- H+ [periplasm] + Novobiocin [periplasm] → H+ [cytosol] + Novobiocin [extracellular space]. Novobiocin transport via TolC system, encoded by (acrA [b0463] and acrB [b0462] and tolC [b3035]) or (acrA [b0463] and acrD [b2470] and tolC [b3035]).
- Rifampin [extracellular space] ⇌ Rifampin [periplasm]. Rifampin transport via diffusion (extracellular to periplasm), spontaneous (no gene).
- H+ [periplasm] + Rifampin [periplasm] → H+ [cytosol] + Rifampin [extracellular space]. Rifampin transport via TolC system, encoded by (acrA [b0463] and acrB [b0462] and tolC [b3035]) or (acrA [b0463] and acrD [b2470] and tolC [b3035]).

Genes: lamB, nanC, ompF, ompC, tsx, btuB, tonB, exbD, exbB, acrA, acrB, tolC, acrD, fhuE, cusC, cusF, cusB, cusA, fadL, fecA, fiu, cirA, fhuA, fepA

Subsystem: Transport, Outer Membrane